HS_578T (SysBioChalmers/EnzymeConstrained_humanModels): Serotonin and melatonin biosynthesis
Organism: Homo sapiens
6 reactions and 11 genes.

reaction | equation | compartment | EC | gene rule | PMID
HMR_4537 | O2 + tetrahydrobiopterin + tryptophan -> 4alpha-hydroxytetrahydrobiopterin + 5-hydroxy-L-tryptophan | cytosol | 1.14.16.4 | TPH1 | -
HMR_4548 | 6-hydroxymelatonin + H+ <-> hydroxide + melatonin | cytosol | 1.14.14.1 | CYP1B1 or CYP1A1 | 12044950
HMR_4559 | 5-hydroxyindoleacetaldehyde + H2O + NAD+ -> 5-hydroxyindoleacetate + 2 H+ + NADH | cytosol | 1.2.1.3 | ALDH3A2 or ALDH1B1 or ALDH9A1 or ALDH7A1 | 8155713, 8605195
HMR_4560 | 5-hydroxyindoleacetaldehyde + H2O + O2 -> 5-hydroxyindoleacetate + H+ + H2O2 | cytosol | 1.2.3.1 | AOX1 | 11569919, 16143537
HMR_4561 | 5-hydroxyindoleacetaldehyde + H+ + NADPH <-> 5-hydroxytryptophol + NADP+ | cytosol | 1.1.1.1 | ADH5 | 10336614
HMR_4563 | 5-hydroxytryptophol + SAM -> 5-methoxytryptophol + H+ + SAH | cytosol | 2.1.1.6 | COMT or LRRC51 | 7743212, 11821057

Genes: TPH1, CYP1B1, CYP1A1, ALDH3A2, ALDH1B1, ALDH9A1, ALDH7A1, AOX1, ADH5, COMT, LRRC51